One subsystem of AGORA2 Streptococcus pneumoniae GA47751, a genome-scale metabolic model of Streptococcus pneumoniae GA47751, version 2.01: 19 reactions and 7 genes.

1. Amylomaltase (maltotriose), EC 2.4.1.25
   Maltose + maltotriose -> D-glucose + Maltotetraose  (cytosol)
   Genes: SPAR104_RS13770

2. beta-glucosidase (methyl-alpha-D-glucoside), EC 3.2.1.21
   H2O + alpha-Methyl-D-glucoside <-> D-glucose + methanol  (cytosol)
   Genes: SPAR104_RS04245 or SPAR104_RS13235

3. beta-glucosidase, EC 3.2.1.21
   H2O + beta-Methylglucoside <-> D-glucose + methanol  (cytosol)
   Genes: SPAR104_RS13235 or SPAR104_RS04245

4. Amylomaltase (maltotetraose), EC 2.4.1.25
   Maltose + Maltotetraose -> D-glucose + maltopentaose  (cytosol)
   Genes: SPAR104_RS13770

5. Amylomaltase (maltopentaose), EC 2.4.1.25
   Maltose + maltopentaose -> D-glucose + Maltohexaose  (cytosol)
   Genes: SPAR104_RS13770

6. Amylomaltase (maltohexaose), EC 2.4.1.25
   Maltose + Maltohexaose -> D-glucose + maltoheptaose  (cytosol)
   Genes: SPAR104_RS13770

7. Maltodextrin phosphorylase (maltoheptaose), EC 2.4.1.1
   maltoheptaose + phosphate <-> D-Glucose 1-phosphate + Maltohexaose  (cytosol)
   Genes: SPAR104_RS13765

8. Maltodextrin phosphorylase (maltopentaose), EC 2.4.1.1
   maltopentaose + phosphate <-> D-Glucose 1-phosphate + Maltotetraose  (cytosol)
   Genes: SPAR104_RS13765

9. Maltodextrin phosphorylase (maltohexaose), EC 2.4.1.1
   Maltohexaose + phosphate <-> D-Glucose 1-phosphate + maltopentaose  (cytosol)
   Genes: SPAR104_RS13765

10. Alpha-Amylase, Extracellular (Glygn2 -> Glygn4)
   glycogen, structure 2 (glycogenin-1,6-{7[1,4-Glc], 4[1,4-Glc]}) + 8 H2O -> 8 D-glucose + glycogen, structure 4 (glycogenin-1,6-{2[1,4-Glc], [1,4-Glc]})  (extracellular space)

11. Oligo-1, 6-Glucosidase (Glygn4 -> Glygn5), Extracellular
   glycogen, structure 4 (glycogenin-1,6-{2[1,4-Glc], [1,4-Glc]}) + H2O -> D-glucose + glycogen, structure 5 (glycogenin-2[1,4-Glc])  (extracellular space)

12. Glucoamylase, Extracellular (Glygn5 -> Malt)
   glycogen, structure 5 (glycogenin-2[1,4-Glc]) + H2O -> Tyr-194 of apo-glycogenin protein (primer for glycogen synthesis) + Maltose  (extracellular space)

13. 1,4-beta-D-Glucan glucohydrolase, EC 3.2.1.21
   cellobiose + H2O -> 2 D-glucose  (cytosol)
   Genes: SPAR104_RS04245 or SPAR104_RS13235

14. beta-fructofuranosidase, EC 3.2.1.26
   H2O + Sucrose 6-phosphate -> D-Fructose + D-Glucose 6-phosphate  (cytosol)

15. glycogen synthase (ADPGlc), EC 2.4.1.21
   ADP alpha-D-glucoside(2-) -> ADP + Glycogen + H+  (cytosol)
   Genes: SPAR104_RS08955

16. glycogen phosphorylase
   Glycogen + phosphate -> D-Glucose 1-phosphate  (cytosol)
   Genes: SPAR104_RS13765

17. Alpha-Glucosidase, EC 3.2.1.20
   H2O + Maltose -> 2 D-glucose  (cytosol)
   Genes: SPAR104_RS04470

18. maltose-6-phosphate hydrolase, EC 3.2.1.122
   H2O + Maltose 6-phosphate -> D-Glucose 6-phosphate + D-glucose  (cytosol)

19. trehalose-6-phosphate hydrolase, EC 3.2.1.93
   H2O + alpha,alpha-Trehalose 6-phosphate -> D-Glucose 6-phosphate + D-glucose  (cytosol)
   Genes: SPAR104_RS12370

Genes: SPAR104_RS13770, SPAR104_RS04245, SPAR104_RS13235, SPAR104_RS13765, SPAR104_RS08955, SPAR104_RS04470, SPAR104_RS12370

Subsystem: Starch and sucrose metabolism